Cardiolipin Biosynthesis CL(10:0/14:1(9Z)/16:1(9Z)/20:1(11Z)) (PW004598)

Organism: Saccharomyces cerevisiae S288C
Source: YMDB

Proteins:
Probable 1-acyl-sn-glycerol-3-phosphate acyltransferase (SLC1, YDL052C, P33333); Glycerol-3-phosphate O-acyltransferase 1 (GPT1, YBL011W, P32784); Glycerol-3-phosphate O-acyltransferase 2 (GPT2, YKR067W, P36148); Lysophospholipid acyltransferase (ALE1, YOR175C, Q08548); CDP-diacylglycerol--glycerol-3-phosphate 3-phosphatidyltransferase (PGS1, YCL004W, P25578); Phosphatidate cytidylyltransferase (CDS1, YBR029C, P38221); Cardiolipin synthase (CRD1, YDL142C, Q07560); Lipase 5 (TGL5, YOR081C, Q12043); Lipase 4 (TGL4, YKR089C, P36165); Phosphatidylglycerophosphatase GEP4, mitochondrial (GEP4, YHR100C, P38812); Taz1p (N1NWI7); Cld1p (N1P9W4); Mitochondrial distribution and morphology protein 35 (MDM35, YKL053C-A, O60200); Mitochondrial distribution and morphology protein 10 (MDM10, YAL010C, P18409); Maintenance of mitochondrial morphology protein 1 (MMM1, YLL006W, P41800); Mitochondrial distribution and morphology protein 34 (MDM34, YGL219C, P53083); Phosphatidate cytidylyltransferase, mitochondrial (TAM41, YGR046W, P53230); Protein UPS1, mitochondrial (UPS1, YLR193C, Q05776); Lysophosphatidic acid:oleoyl-CoA acyltransferase 1 (LOA1, YPR139C, Q06508); Mitochondrial distribution and morphology protein 12 (MDM12, YOL009C, Q92328)

Metabolites:
Coenzyme A; Glycerol 3-phosphate; Pyrophosphate; LPA(16:0/0:0); Cytidine triphosphate; Palmityl-CoA; Dihydroxyacetone phosphate; Cytidine monophosphate; NADPH; NADP; hexadec-2-enoyl-CoA; palmitoyl-CoA; hydron; water; phosphate; PA(16:0/16:1(9Z)); CL(10:0/14:1(9Z)/16:1(9Z)/20:1(11Z)); 1-MLCL(0:0/10:0/14:1(9Z)/16:1(9Z)); 2-MLCL(10:0/14:1(9Z)/16:1(9Z)/0:0); CDP-DG(10:0/14:1(9Z)); CDP-DG(16:1(9Z)/20:1(11Z)); PA(10:0/14:1(9Z)); PGP(16:0/16:0); PG(16:0/16:0); Glycerone phosphate

Reactions of these enzymes among the pathway's metabolites:
1. PA(10:0/14:1(9Z)) + Hydrogen Ion + Cytidine triphosphate => Pyrophosphate + CDP-DG(10:0/14:1(9Z)); enzyme: Phosphatidate cytidylyltransferase (CDS1), Phosphatidate cytidylyltransferase, mitochondrial (TAM41)
2. CDP-DG(10:0/14:1(9Z)) + Glycerol 3-phosphate => PGP(16:0/16:0) + Hydrogen Ion + Cytidine monophosphate; enzyme: CDP-diacylglycerol--glycerol-3-phosphate 3-phosphatidyltransferase (PGS1)
3. PGP(16:0/16:0) + water => phosphate + PG(16:0/16:0); enzyme: Phosphatidylglycerophosphatase GEP4, mitochondrial (GEP4)
4. PG(16:0/16:0) + CDP-DG(16:1(9Z)/20:1(11Z)) => Cytidine monophosphate + Hydrogen Ion + CL(10:0/14:1(9Z)/16:1(9Z)/20:1(11Z)); enzyme: Cardiolipin synthase (CRD1)
5. CL(10:0/14:1(9Z)/16:1(9Z)/20:1(11Z)) => 1-MLCL(0:0/10:0/14:1(9Z)/16:1(9Z)); enzyme: Cld1p (N1P9W4)
6. 2-MLCL(10:0/14:1(9Z)/16:1(9Z)/0:0) => CL(10:0/14:1(9Z)/16:1(9Z)/20:1(11Z)); enzyme: Taz1p (N1NWI7)